4-chloronitrobenzene degradation in an organism or community that the file does not name
Subsystem of output (mishakula-group/BioEMMA_article), a genome-scale metabolic model of an organism or community that the file does not name. It holds 8 reactions and 8 genes.

- H2O + Oxopent-4-enoate -> 4-Hydroxy-2-oxovalerate in the cytosol. 2-oxopent-4-enoate hydratase (EC 4.2.1.80), encoded by GJPNBCKF_03369.
- H2O + NAD + 2-Aminomuconate semialdehyde <-> 3 H+ + NADH + o-Aminomuconate in the cytosol. 2-Aminomuconate semialdehyde:NAD+ 6-oxidoreductase (EC 1.2.1.32), encoded by GJPNBCKF_00715 or GJPNBCKF_02933 or GJPNBCKF_03039 or GJPNBCKF_03333 or GJPNBCKF_03979 or GJPNBCKF_04011 or GJPNBCKF_04182.
- 4-Carboxy-4-hydroxy-2-oxoadipate <-> H2O + 4-Carboxy-2-oxo-3-hexenedioate in the cytosol. 4-Carboxy-4-hydroxy-2-oxoadipate hydro-lyase (EC 4.2.1.80), encoded by GJPNBCKF_03369.
- H2O + 2-Oxohex-trans-4-enoate <-> 4-Hydroxy-2-oxohexanoate in the cytosol. rxn03609 (EC 4.2.1.80), encoded by GJPNBCKF_03369.
- H2O + NAD + 2-Hydroxy-5-methyl-cis,cis-muconic semialdehyde <-> 2 H+ + NADH + 2-Hydroxy-5-methyl-cis,cis-muconate in the cytosol. 2-hydroxy-5-methyl-cis,cis-muconic semialdehyde:NAD+ 6-oxidoreductase (EC 1.2.1.32), encoded by GJPNBCKF_00715 or GJPNBCKF_02933 or GJPNBCKF_03039 or GJPNBCKF_03333 or GJPNBCKF_03979 or GJPNBCKF_04011 or GJPNBCKF_04182.
- H2O + 2-Hydroxy-cis-hex-2,4-dienoate -> 4-Hydroxy-2-oxohexanoate in the cytosol. 4-Hydroxy-2-oxohexanoate hydro-lyase (EC 4.2.1.80), encoded by GJPNBCKF_03369.
- H2O + 4-Carboxy-2-hydroxyhexa-2,4-dienedioate <-> 4-oxalcitromalate in the cytosol. 4-oxalmesaconate hydratase (EC 4.2.1.80), encoded by GJPNBCKF_03369.
- H2O + 2-keto-4-pentenoate -> 4-Hydroxy-2-oxovalerate in the cytosol. 2-keto-4-pentenoate (vinylpyruvate)hydratase (EC 4.2.1.80), encoded by GJPNBCKF_03369.